One subsystem of Model Exported from COBRA Toolbox (emilpaulitz/PCM), a genome-scale metabolic model of an organism or community that the file does not name: 7 reactions and 12 genes.

- Adenosine 5-triphosphate + Glutamate + 2 H+, proton → Adenosine 5-diphosphate + L-gamma-glutamyl in the chloroplast. ATP:L-glutamate 5-phosphotransferase (EC 2.7.2.11), encoded by lcl_OU466860.2_prot_CAH2058693.1_719 or lcl_OU466861.1_prot_CAH2064040.1_599.
- NADPH + L-gamma-glutamyl → NADP+ + Orthophosphate + H+, proton + L-glutamic in the chloroplast. L-glutamate-5-semialdehyde:NADP+ 5-oxidoreductase (phosphorylating) (EC 1.2.1.41), encoded by lcl_OU466860.2_prot_CAH2058693.1_719 or lcl_OU466861.1_prot_CAH2064040.1_599.
- L-glutamic ⇌ H2O, water + H+, proton + (S)-1-pyrroline-5-carboxylate in the chloroplast. (spontaneous), no gene assigned.
- H2O, water + Glutamine → Ammonia + Glutamate in the chloroplast. L-glutamine amidohydrolase (EC 1.4.7.1, 2.6.1.85, 6.3.4.2, 6.3.5.5), encoded by TAV2_LOCUS13637 or TAV2_LOCUS17076 or TAV2_LOCUS21425 or lcl_OU466860.2_prot_CAH2058563.1_589 or lcl_OU466860.2_prot_CAH2060218.1_1776 or lcl_OU466862.2_prot_CAH2074213.1_3686.
- alpha-Ketoglutarate, 2-Oxoglutarate + L-Ornithine + H+, proton ⇌ Glutamate + L-glutamic in the chloroplast. L-ornithine:2-oxo-acid aminotransferase (EC 2.6.1.13), encoded by lcl_OU466861.1_prot_CAH2062943.1_6. Evidence and GPR from Uniprot or BRENDA
- H2O, water + L-Arginine ⇌ L-Ornithine + Urea in the chloroplast. L-arginine amidinohydrolase (EC 3.5.3.1), encoded by lcl_OU466862.2_prot_CAH2070642.1_1484. Imported from aragem model, gpr from Uniprot
- L-Ornithine + Carbamoyl phosphate ⇌ Orthophosphate + L-Citrulline in the chloroplast. Carbamoyl-phosphate:L-ornithine carbamoyltransferase (EC 2.1.3.3), encoded by TAV2_LOCUS17317 or lcl_OU466861.1_prot_CAH2067389.1_2680.

Genes: lcl_OU466860.2_prot_CAH2058693.1_719, lcl_OU466861.1_prot_CAH2064040.1_599, TAV2_LOCUS13637, TAV2_LOCUS17076, TAV2_LOCUS21425, lcl_OU466860.2_prot_CAH2058563.1_589, lcl_OU466860.2_prot_CAH2060218.1_1776, lcl_OU466862.2_prot_CAH2074213.1_3686, TAV2_LOCUS17317, lcl_OU466861.1_prot_CAH2067389.1_2680, lcl_OU466862.2_prot_CAH2070642.1_1484, lcl_OU466861.1_prot_CAH2062943.1_6

Subsystem: MetaCyc:L-citrulline biosynthesis